Path2Models BMID000000142334: Tyrosine metabolism
Organism: Shigella flexneri serotype X (strain 2002017)
15 reactions and 12 genes.
The model assigns no subsystems; reactions are grouped by the KEGG pathway of their KEGG reaction, so a group may be only a fragment of its pathway. Arrows are two-way because the pipeline did not curate directions.

1. 5-Carboxymethyl-2-hydroxymuconate delta2,delta4-2-oxo,delta3-isomerase (MNXR41530_i), EC 5.3.3.10
   (3E)-5-oxopent-3-ene-1,2,5-tricarboxylate <-> 5-Carboxy-2-oxohept-3-enedioate  (intracellular)
   Genes: SFxv_4775
   KEGG R04379

2. 5-oxopent-3-ene-1,2,5-tricarboxylate carboxy-lyase (MNXR41531_i), EC 4.1.1.68
   H(+) + 5-Carboxy-2-oxohept-3-enedioate <-> CO(2) + 2-oxohept-3-enedioate  (intracellular)
   Genes: SFxv_4778
   KEGG R04380

3. R04895 (MNXR59732_i), EC 4.2.1.-
   2-oxohept-3-enedioate + H2O <-> 4-hydroxy-2-ketopimelate  (intracellular)
   Genes: SFxv_4774
   KEGG R04895, R06897

4. 4-hydroxy-2-oxo-heptandioate succinate semialdehyde-lyase (pyruvate-forming) (MNXR59271_i), EC 4.1.2.-, 4.1.2.n4
   4-oxobutanoate + pyruvate <-> 4-hydroxy-2-ketopimelate  (intracellular)
   Genes: SFxv_4773
   KEGG R01645, R01647

5. R04131 (MNXR59607_i), EC 4.2.1.-
   H2O + 2-Oxohept-3-enedioate <-> 4-hydroxy-2-ketopimelate  (intracellular)
   Genes: SFxv_4774
   KEGG R04131, R04132

6. R04134 (MNXR41433_i), EC 5.3.3.-
   2-oxohept-3-enedioate <-> 2-Oxohept-3-enedioate  (intracellular)
   Genes: SFxv_4778
   KEGG R04134

7. L-tyrosine:2-oxoglutarate aminotransferase (MNXR32524_i), EC 2.6.1.1, 2.6.1.5, 2.6.1.57, 2.6.1.9
   2-oxoglutarate + L-tyrosine zwitterion <-> 3-(4-hydroxyphenyl)pyruvate + L-glutamate  (intracellular)
   Genes: SFxv_2318 or SFxv_4527
   KEGG R00734

8. L-Tyrosine:oxygen oxidoreductase (deaminating) (MNXR14134_i), EC 1.4.3.2
   H(+) + H2O + dioxygen + L-tyrosine zwitterion <-> H(+) + NH4(+) + 3-(4-hydroxyphenyl)pyruvate + hydrogen peroxide  (intracellular)
   Genes: SFxv_2318 or SFxv_4527
   KEGG R00729

9. L-tyrosine:pyruvate aminotransferase (MNXR18726_i), EC 2.6.1.58
   pyruvate + L-tyrosine zwitterion <-> 3-(4-hydroxyphenyl)pyruvate + L-alanine zwitterion  (intracellular)
   Genes: SFxv_2318 or SFxv_4527
   KEGG R09254

10. 5-carboxymethyl-2-hydroxymuconic-semialdehyde:NADP+ oxidoreductase (MNXR59642_i), EC 1.1.1.312, 1.2.1.45
   H(+) + H(+) + (3E)-5-oxopent-3-ene-1,2,5-tricarboxylate + NADPH <-> 5-Carboxymethyl-2-hydroxymuconic semialdehyde + H2O + NADP(+)  (intracellular)
   Genes: SFxv_4777
   KEGG R04419

11. 3,4-Dihydroxyphenylacetate:oxygen 2,3-oxidoreductase (decyclizing) (MNXR56777_i), EC 1.13.11.15
   H(+) + 5-Carboxymethyl-2-hydroxymuconic semialdehyde <-> dioxygen + (3,4-dihydroxyphenyl)acetate  (intracellular)
   Genes: SFxv_4776
   KEGG R03303

12. 4-hydroxyphenylacetate,NADH:oxygen oxidoreductase (3-hydroxylating) (MNXR10295_i), EC 1.14.14.9
   H2O + (3,4-dihydroxyphenyl)acetate + NAD(+) <-> H(+) + NADH(2-) + dioxygen + 4-hydroxyphenylacetate  (intracellular)
   Genes: SFxv_4767
   KEGG R02698

13. 3,4-dihydroxyphenylethyleneglycol:NAD+ oxidoreductase (MNXR111_i), EC 1.1.1.1
   3,4-dihydroxyphenylethyleneglycol + NAD(+) <-> H(+) + NADH(2-) + 3,4-dihydroxymandelaldehyde  (intracellular)
   Genes: SFxv_1413 or SFxv_1955 or SFxv_3953
   KEGG R04880

14. 3-Hydroxyphenylacetate,NADH:oxygen oxidoreductase (3-hydroxylating) (MNXR15304_i), EC 1.14.14.9
   H2O + (3,4-dihydroxyphenyl)acetate + NAD(+) <-> H(+) + NADH(2-) + 3-hydroxyphenylacetate + dioxygen  (intracellular)
   Genes: SFxv_4767
   KEGG R03299

15. 5-carboxymethyl-2-hydroxymuconic-semialdehyde:NAD+ oxidoreductase (MNXR56603_i), EC 1.1.1.312, 1.2.1.45, 1.2.1.60
   2 H(+) + NADH(2-) + (3E)-5-oxopent-3-ene-1,2,5-tricarboxylate <-> 5-Carboxymethyl-2-hydroxymuconic semialdehyde + H2O + NAD(+)  (intracellular)
   Genes: SFxv_4777
   KEGG R04418